One subsystem of Fragaria_vesca_SEED_model (dengxiao01/model_contorl), a genome-scale metabolic model of Fragaria vesca: 6 reactions and 1 gene.
The model file names no subsystems; reactions are grouped by the subsystem or pathway that their identifiers have in BiGG, VMH, KEGG or MetaCyc, so a group may be only a fragment of its pathway.

reaction | equation | compartment | EC | gene rule | PMID
beta hydroxybutyryl acyl carrier protein dehydrase d0 | Beta-3-hydroxybutyryl-ACPs → H2O + Crotonyl-ACPs | stroma_0 | 4.2.1.58 | mrna16375.1-v1.0-hybrid | -
(3R)-3-hydroxyoctanoyl-[acyl-carrier protein] hydro-lyase (oct-2-enoyl-[acyl-carrier protein]-forming) | 3-Hydroxy-octanoyl-ACPs ⇌ H2O + (2E)-Octenoyl-[acp] | stroma_0 | 4.2.1.59 | mrna16375.1-v1.0-hybrid | -
3-oxo-cis-vaccenoyl-[acyl-carrier protein] reductase | NADP + (R)-3-hydroxy-cis-vacc-11-enoyl-[acp] ⇌ NADPH + H+ + 3-oxo-cis-vaccenoyl-ACPs | stroma_0 | 1.1.1.100 | unknown gene | -
3-hydroxy-cis-vaccenoyl-[acyl-carrier protein] dehydratase | (R)-3-hydroxy-cis-vacc-11-enoyl-[acp] → H2O + a ( 2-trans-11-cis)-octadeca-2,11-dienoyl-[acyl-carrier protein] | stroma_0 | 4.2.1.61 | mrna16375.1-v1.0-hybrid | -
3-oxo-stearoyl-[acyl-carrier protein] reductase | NADP + O-(S-3R-hydroxyoctadecanoylpantetheine-4'-phosphoryl)-L-serine residue ⇌ NADPH + H+ + 3-Oxostearoyl-[acp] | stroma_0 | 1.1.1.100 | unknown gene | -
3-hydroxystearoyl-[acyl-carrier protein] dehydratase | O-(S-3R-hydroxyoctadecanoylpantetheine-4'-phosphoryl)-L-serine residue ⇌ H2O + (2E)-Octadecenoyl-[acp] | stroma_0 | 4.2.1.59 | mrna16375.1-v1.0-hybrid | -

Subsystem: fatty acid elongation -- saturated